One subsystem of Lactobacillus plantarum strain D13 (Tjmoutinho/Lactobacillus), a genome-scale metabolic model of Lactiplantibacillus plantarum: 4 reactions and 6 genes.
The model file names no subsystems; reactions are grouped by the subsystem or pathway that their identifiers have in BiGG, VMH, KEGG or MetaCyc, so a group may be only a fragment of its pathway.

1. Palmitoyl-CoA:retinol O-acyltransferase, EC 2.3.1.76
   Palmitoyl-CoA + Retinol <-> CoA + Retinol palmitate  (cytosol)
   Genes: 1590_._594_._peg_._906

2. Acyl-CoA:retinol O-acyltransferase, EC 2.3.1.76
   Retinol + Acyl-CoA <-> CoA + H+ + Retinyl ester  (cytosol)
   Genes: 1590_._594_._peg_._906

3. Retinol:NAD+ oxidoreductase, EC 1.1.1.1, 1.1.1.105
   NAD + Retinol <-> NADH + H+ + Retinal  (cytosol)
   Genes: 1590_._594_._peg_._1921 or 1590_._594_._peg_._242 or 1590_._594_._peg_._2449 or 1590_._594_._peg_._313 or 1590_._594_._peg_._467

4. Palmitoyl-CoA:retinol O-acyltransferase, EC 2.3.1.76
   Palmitoyl-CoA + 11-cis-Retinol <-> CoA + 11-cis-Retinyl palmitate  (cytosol)
   Genes: 1590_._594_._peg_._906

Subsystem: Retinol metabolism